Selenocompound metabolism in Staphylococcus aureus subsp. aureus ST772-MRSA-V
Subsystem of 1343064.4 (emmamglass/PATHGENN), a genome-scale metabolic model of Staphylococcus aureus subsp. aureus ST772-MRSA-V. It holds 7 reactions and 23 genes.
The model file names no subsystems; reactions are grouped by the subsystem or pathway that their identifiers have in BiGG, VMH, KEGG or MetaCyc, so a group may be only a fragment of its pathway.
The model names genes by KEGG entries, such as tnr:Thena_0898. These are probably homologs, not this organism's own genes.

1. Hydrogen selenide:NADP+ oxidoreductase (rxn32752_c), EC 1.8.1.-, 1.8.1.9
   Selenite + 3 NADPH + 4 H+ <=> Selenide + 3 H2O + 3 NADP  (cytosol)
   Genes: tnr:Thena_0898 or sam:MW1368 or sphz:E3D81_00260 or fpf:DCC35_03125 or kyr:CVV65_01460 or myn:MyAD_13165 or elm:ELI_0642 or sau:SA0719 or rpa:RPA3954 or msal:DSM43276_02439

2. Selenide,Water Dikinase (rxn27531_c), EC 2.7.9.3
   H2O + ATP + Selenide <=> Selenophosphate + Phosphate + AMP + H+  (cytosol)
   Genes: thw:BMG03_15990

3. methaneselenol:NADP+ oxidoreductase (rxn16213_c), EC 1.8.1.9
   Methylselenic acid + 2 NADPH + 3 H+ <=> Methaneselenol + 2 H2O + 2 NADP  (cytosol)
   Genes: tnr:Thena_0898 or sam:MW1368 or sphz:E3D81_00260 or fpf:DCC35_03125 or kyr:CVV65_01460 or myn:MyAD_13165 or elm:ELI_0642 or sau:SA0719 or rpa:RPA3954 or msal:DSM43276_02439

4. ATP:selenate adenylyltransferase (rxn23129_c), EC 2.7.7.4
   Selenate + ATP <=> PPi + Adenylylselenate  (cytosol)
   Genes: gur:Gura_3828 or aoz:HUE56_19560 or pcay:FRD00_13355 or pmob:HG718_01310 or aeh:Mlg_1260 or bju:BJ6T_83700

5. O-phosphorylhomoserine phosphate-lyase (adding selenocysteine) (rxn31264_c), EC 2.5.1.48
   Selenocysteine + O-Phosphorylhomoserine <=> Selenocystathionine + Phosphate  (cytosol)
   Genes: saun:SAKOR_00356

6. Selenocystathionine L-homocysteine-lyase (deaminating) (rxn03379_c), EC 4.4.1.8
   H2O + Selenocystathionine <=> NH3 + Pyruvate + Selenohomocysteine  (cytosol)
   Genes: fia:NA23_01565 or saun:SAKOR_00355

7. 5-methyltetrahydropteroyltri-L-glutamate:L-selenohomocysteine Se-methyltransferase (rxn16206_c), EC 2.1.1.13, 2.1.1.14
   5-Methyltetrahydropteroyltri-L-glutamate + Selenohomocysteine <=> Tetrahydropteroyltri-L-glutamate + Selenomethionine  (cytosol)
   Genes: daa:AKL17_2636 or sam:MW0332 or sagr:SAIL_20510